Bacterial chemotaxis - Serratia plymuthica 4Rx13
KEGG pathway srl02030
Organism: Serratia plymuthica 4Rx13 (Prokaryotes > Bacteria > Enterobacteria > Serratia)
Derived from the reference map by orthology, which does not show that the pathway is active here.
Class: Cellular Processes > Cell motility

Chemotaxis is the process by which cells sense chemical gradients in their environment and then move towards more favorable conditions. In chemotaxis, events at the receptors control autophosphorylation of the CheA histidine kinase, and the phosphohistidine is the substrate for the response regulator CheY, which catalyzes the transfer of the phosphoryl group to a conserved aspartate. The resulting CheY-P can interact with the switch mechanism in the motor. This interaction causes a change in behavior, such as in direction or speed of rotation of flagella.

Interactions and regulation (reference wiring, genes placed by orthology):
  Key: -> activation, -| inhibition, => induced expression, =| repressed expression, --- binding, -+- dissociation, ..> indirect effect, -/- lost interaction, ... state change.
  cheA -> cheY; cheB (phosphorylation)
  cheB -> tse2 group (tse2, tse, tse1, tas1) (demethylation, inhibition)
  tse2 group -> the complex of cheW + cheA
  cheY ..> the complex of fliN + fliM + fliG
  the complex of fliN + fliM + fliG ..> the complex of motA + motB
  cheR -> tse2 group (methylation, inhibition)
  cheZ -| cheY (dephosphorylation)
  fliN -| cheY (dephosphorylation)
  Maltose -> malE
  malE -> tse1
  tse1 -> the complex of cheW + cheA
  D-Ribose -> rbsB1 group (rbsB1, mocB, rbsB, SOD_c23780 [rbsB], SOD_c38910 [rbsB])
  D-Galactose -> mglB
  Dipeptide -> dppA1/dppA2/dppA
  dppA1/dppA2/dppA -> tas1
  tas1 -> the complex of cheW + cheA
  Serine -> tse2/tse
  tse2/tse -> the complex of cheW + cheA
  L-Aspartate -> tse1

Genes:
  tse2 (SOD_c03370): methyl-accepting chemotaxis serine transducer [K05874]
  tse (SOD_c28070): methyl-accepting chemotaxis serine transducer [K05874]
  tse1 (SOD_c00400): methyl-accepting chemotaxis serine transducer [K05875]
  tas1 (SOD_c28060): methyl-accepting chemotaxis aspartate transducer [K05877]
  malE (SOD_c42810): maltose-binding periplasmic protein MalE [K10108]
  rbsB1 (SOD_c08820): D-ribose-binding periplasmic protein RbsB [K10439]
  mocB (SOD_c22270): rhizopine-binding protein MocB [K10439]
  SOD_c23780: hypothetical protein [K10439]
  SOD_c38910: transporter [K10439]
  rbsB (SOD_c47010): D-ribose-binding periplasmic protein RbsB [K10439]
  mglB (SOD_c14320): D-galactose-binding periplasmic protein MglB [K10540]
  dppA1 (SOD_c00950): periplasmic dipeptide transport protein DppA [K12368]
  dppA2 (SOD_c08280): periplasmic dipeptide transport protein DppA [K12368]
  dppA (SOD_c33520): periplasmic dipeptide transport protein DppA [K12368]
  cheA (SOD_c28090): chemotaxis protein CheA [K03407; EC 2.7.13.3]
  cheW (SOD_c28080): chemotaxis protein CheW [K03408]
  cheY (SOD_c28030): chemotaxis protein CheY [K03413]
  cheZ (SOD_c28020): protein phosphatase CheZ [K03414]
  cheB (SOD_c28040): chemotaxis response regulator protein-glutamate methylesterase CheB [K03412; EC 3.1.1.61, 3.5.1.44]
  cheR (SOD_c28050): chemotaxis protein methyltransferase CheR [K00575; EC 2.1.1.80]
  fliG (SOD_c27710): flagellar motor switch protein FliG [K02410]
  fliM (SOD_c27770): flagellar motor switch protein FliM [K02416]
  fliN (SOD_c27780): flagellar motor switch protein FliN [K02417]
  motA (SOD_c28110): motility protein [K02556]
  motB (SOD_c28100): motility protein [K02557]
